One subsystem of iYL1228 strain model KP7362, a genome-scale metabolic model of Klebsiella pneumoniae strain KP7362: 41 reactions and 16 genes.

reaction | equation | compartment | EC | gene rule | PMID
Acyl-CoA dehydrogenase (octadecanoyl-CoA) | FAD + Stearoyl-CoA (n-C18:0CoA) <-> FADH2 + Trans-Octadec-2-enoyl-CoA | cytosol | - | fadE | -
3-hydroxyacyl-CoA dehydratase (3-hydroxyoctadecanoyl-CoA) | (S)-3-Hydroxyoctadecanoyl-CoA <-> H2O + Trans-Octadec-2-enoyl-CoA | cytosol | 4.2.1.134, 4.2.1.17 | fadB or yfcX | -
3-hydroxyacyl-CoA dehydratase (3-hydroxybutanoyl-CoA) | (S)-3-Hydroxybutanoyl-CoA <-> Crotonoyl-CoA + H2O | cytosol | 4.2.1.150, 4.2.1.17, 4.2.1.55 | yfcX or fadB | -
Acyl-CoA dehydrogenase (butanoyl-CoA) | Butanoyl-CoA + FAD <-> Crotonoyl-CoA + FADH2 | cytosol | 1.3.3.6, 1.3.8.1, 1.3.8.7 | fadE | -
3-hydroxyacyl-CoA dehydratase (3-hydroxyhexanoyl-CoA) | (S)-3-Hydroxyhexanoyl-CoA <-> H2O + Trans-Hex-2-enoyl-CoA | cytosol | 4.2.1.17, 4.2.1.74 | yfcX or fadB | -
Acyl-CoA dehydrogenase (hexanoyl-CoA) | FAD + Hexanoyl-CoA (n-C6:0CoA) <-> FADH2 + Trans-Hex-2-enoyl-CoA | cytosol | 1.3.99.3 | fadE | -
3-hydroxyacyl-CoA dehydratase (3-hydroxyoctanoyl-CoA) | (S)-3-Hydroxyoctanoyl-CoA <-> H2O + Trans-Oct-2-enoyl-CoA | cytosol | 4.2.1.17, 4.2.1.74 | yfcX or fadB | -
Acyl-CoA dehydrogenase (octanoyl-CoA) | FAD + Octanoyl-CoA (n-C8:0CoA) <-> FADH2 + Trans-Oct-2-enoyl-CoA | cytosol | 1.3.3.6, 1.3.8.7, 1.3.8.8 | fadE | -
3-hydroxyacyl-CoA dehydratase (3-hydroxydecanoyl-CoA) | (S)-3-Hydroxydecanoyl-CoA <-> Trans-Dec-2-enoyl-CoA + H2O | cytosol | 4.2.1.17, 4.2.1.74 | fadB or yfcX | -
Acyl-CoA dehydrogenase (decanoyl-CoA) | Decanoyl-CoA (n-C10:0CoA) + FAD <-> Trans-Dec-2-enoyl-CoA + FADH2 | cytosol | 1.3.99.3 | fadE | -
3-hydroxyacyl-CoA dehydratase (3-hydroxydodecanoyl-CoA) | (S)-3-Hydroxydodecanoyl-CoA <-> Trans-Dodec-2-enoyl-CoA + H2O | cytosol | 4.2.1.17, 4.2.1.74 | fadB or yfcX | -
Acyl-CoA dehydrogenase (dodecanoyl-CoA) | Dodecanoyl-CoA (n-C12:0CoA) + FAD <-> Trans-Dodec-2-enoyl-CoA + FADH2 | cytosol | 1.3.3.6, 1.3.8.7, 1.3.8.8 | fadE | -
3-hydroxyacyl-CoA dehydratase (3-hydroxytetradecanoyl-CoA) | (S)-3-Hydroxytetradecanoyl-CoA <-> H2O + Trans-Tetradec-2-enoyl-CoA | cytosol | 4.2.1.17, 4.2.1.74 | fadB or yfcX | -
Acyl-CoA dehydrogenase (tetradecanoyl-CoA) | FAD + Tetradecanoyl-CoA (n-C14:0CoA) <-> FADH2 + Trans-Tetradec-2-enoyl-CoA | cytosol | 1.3.3.6, 1.3.8.7, 1.3.8.8 | fadE | -
3-hydroxyacyl-CoA dehydratase (3-hydroxyhexadecanoyl-CoA) | (S)-3-Hydroxyhexadecanoyl-CoA <-> H2O + Trans-Hexadec-2-enoyl-CoA | cytosol | 4.2.1.17, 4.2.1.74 | fadB or yfcX | -
Acyl-CoA dehydrogenase (hexadecanoyl-CoA) | FAD + Palmitoyl-CoA (n-C16:0CoA) <-> FADH2 + Trans-Hexadec-2-enoyl-CoA | cytosol | 1.3.3.6, 1.3.8.7, 1.3.8.8 | fadE | -
3-hydroxyacyl-CoA dehydrogenase (acetoacetyl-CoA) | (S)-3-Hydroxybutanoyl-CoA + NAD+ -> Acetoacetyl-CoA + H+ + NADH | cytosol | 1.1.1.35 | yfcX or fadB | -
3-ketoacyl-CoA thiolase | Acetoacetyl-CoA + CoA -> 2 Acetyl-CoA | cytosol | 2.3.1.9 | yfcY or fadA | -
Acetyl-CoA carboxylase | Acetyl-CoA + ATP C10H12N5O13P3 + Bicarbonate -> ADP C10H12N5O10P2 + H+ + Malonyl CoA C24H33N7O19P3S + Phosphate | cytosol | 6.4.1.2 | accD and accC and accA and accB | -
Malonyl-CoA-ACP transacylase | Acyl carrier protein + Malonyl CoA C24H33N7O19P3S <-> CoA + Malonyl-[acyl-carrier protein] | cytosol | 2.3.1.-, 2.3.1.0, 2.3.1.39 | acpP and fabD | -
Beta-ketoacyl-ACP synthase | Acetyl-ACP + H+ + Malonyl-[acyl-carrier protein] -> Acyl carrier protein + Acetoacetyl-ACP + CO2 | cytosol | 2.3.1.-, 2.3.1.179, 2.3.1.180 | fabF or fabB | -
Acetyl-CoA ACP transacylase | Acyl carrier protein + Acetyl-CoA <-> Acetyl-ACP + CoA | cytosol | 2.3.1.-, 2.3.1.179, 2.3.1.180 | acpP and fabH | -
Beta-ketoacyl-ACP synthase (2) | Acetyl-CoA + H+ + Malonyl-[acyl-carrier protein] -> Acetoacetyl-ACP + CO2 + CoA | cytosol | 2.3.1.180 | fabH | -
Malonyl-ACP decarboxylase | H+ + Malonyl-[acyl-carrier protein] -> Acetyl-ACP + CO2 | cytosol | 2.3.1, 4.1.1.87 | fabB or (KPN_01561 and KPN_01560) | -
3-hydroxyacyl-CoA dehydrogenase (3-oxohexanoyl-CoA) | (S)-3-Hydroxyhexanoyl-CoA + NAD+ -> 3-Oxohexanoyl-CoA + H+ + NADH | cytosol | 1.1.1.211, 1.1.1.35 | yfcX or fadB | -
Acetyl-CoA C-acyltransferase (butanoyl-CoA) (r) | 3-Oxohexanoyl-CoA + CoA -> Acetyl-CoA + Butanoyl-CoA | cytosol | 2.3.1.16, 2.3.1.9 | fadA or yfcY | -
3-hydroxyacyl-CoA dehydrogenase (3-oxooctanoyl-CoA) | (S)-3-Hydroxyoctanoyl-CoA + NAD+ -> 3-Oxooctanoyl-CoA + H+ + NADH | cytosol | 1.1.1.211, 1.1.1.35 | fadB or yfcX | -
Acetyl-CoA C-acyltransferase (hexanoyl-CoA) (r) | 3-Oxooctanoyl-CoA + CoA -> Acetyl-CoA + Hexanoyl-CoA (n-C6:0CoA) | cytosol | 2.3.1.9 | fadA or yfcY | -
3-hydroxyacyl-CoA dehydrogenase (3-oxodecanoyl-CoA) | (S)-3-Hydroxydecanoyl-CoA + NAD+ -> 3-Oxodecanoyl-CoA + H+ + NADH | cytosol | 1.1.1.211, 1.1.1.35 | fadB or yfcX | -
Acetyl-CoA C-acyltransferase (octanoyl-CoA) (r) | 3-Oxodecanoyl-CoA + CoA -> Acetyl-CoA + Octanoyl-CoA (n-C8:0CoA) | cytosol | 2.3.1.16, 2.3.1.9 | yfcY or fadA | -
3-hydroxyacyl-CoA dehydrogenase (3-oxododecanoyl-CoA) | (S)-3-Hydroxydodecanoyl-CoA + NAD+ -> 3-Oxododecanoyl-CoA + H+ + NADH | cytosol | 1.1.1.211, 1.1.1.35 | fadB or yfcX | -
Acetyl-CoA C-acyltransferase (decanoyl-CoA) (r) | 3-Oxododecanoyl-CoA + CoA -> Acetyl-CoA + Decanoyl-CoA (n-C10:0CoA) | cytosol | 2.3.1.9 | fadA or yfcY | -
3-hydroxyacyl-CoA dehydrogenase (3-oxotetradecanoyl-CoA) | (S)-3-Hydroxytetradecanoyl-CoA + NAD+ -> 3-Oxotetradecanoyl-CoA + H+ + NADH | cytosol | 1.1.1.211, 1.1.1.35 | fadB or yfcX | -
Acetyl-CoA C-acyltransferase (dodecanoyl-CoA) (r) | 3-Oxotetradecanoyl-CoA + CoA -> Acetyl-CoA + Dodecanoyl-CoA (n-C12:0CoA) | cytosol | 2.3.1.16, 2.3.1.9 | yfcY or fadA | -
3-hydroxyacyl-CoA dehydrogenase (3-oxohexadecanoyl-CoA) | (S)-3-Hydroxyhexadecanoyl-CoA + NAD+ -> 3-Oxohexadecanoyl-CoA + H+ + NADH | cytosol | 1.1.1.211, 1.1.1.35 | yfcX or fadB | -
Acetyl-CoA C-acyltransferase (tetradecanoyl-CoA) (r) | 3-Oxohexadecanoyl-CoA + CoA -> Acetyl-CoA + Tetradecanoyl-CoA (n-C14:0CoA) | cytosol | 2.3.1.155, 2.3.1.16, 2.3.1.9 | yfcY or fadA | -
3-hydroxyacyl-CoA dehydrogenase (3-oxooctadecanoyl-CoA) | (S)-3-Hydroxyoctadecanoyl-CoA + NAD+ -> 3-Oxooctadecanoyl-CoA + H+ + NADH | cytosol | 1.1.1.35 | fadB or yfcX | -
Acetyl-CoA acyltransferase (hexadecanoyl-CoA), (r) | 3-Oxooctadecanoyl-CoA + CoA -> Acetyl-CoA + Palmitoyl-CoA (n-C16:0CoA) | cytosol | - | fadA or yfcY | -
3-cis-2-trans-enoyl-CoA isomerase | Hexadecenoyl-CoA (n-C16:1CoA) -> Trans-Hexadec-2-enoyl-CoA | cytosol | 5.3.3.8 | fadB | -
3-cis-2-trans-enoyl-CoA isomerase | Octadecenoyl-CoA (n-C18:1CoA) -> Trans-Octadec-2-enoyl-CoA | cytosol | 5.3.3.8 | fadB | -
3-cis-2-trans-enoyl-CoA isomerase | Tetradecenoyl-CoA (n-C14:1CoA) -> Trans-Tetradec-2-enoyl-CoA | cytosol | 5.3.3.8 | fadB | -

Subsystem: Membrane Lipid Metabolism